Cardiolipin Biosynthesis CL(i-13:0/a-21:0/i-13:0/i-22:0) (SMP0056376, PW057294)

Organism: Homo sapiens
Category: Disease

Summary
Cardiolipin (CL) is an important component of the inner mitochondrial membrane where it constitutes about 20% of the total lipid composition. It is essential for the optimal function of numerous enzymes that are involved in mitochondrial energy metabolism. (Wikipedia) Cardiolipin biosynthesis occurs mainly in the mitochondria, but there also exists an alternative synthesis route for CDP-diacylglycerol that takes place in the endoplasmic reticulum. This second route may supplement this pathway. All membrane-localized enzymes are coloured dark green in the image. First, dihydroxyacetone phosphate (or glycerone phosphate) from glycolysis is used by the cytosolic enzyme glycerol-3-phosphate dehydrogenase [NAD(+)] to synthesize sn-glycerol 3-phosphate. Second, the mitochondrial outer membrane enzyme glycerol-3-phosphate acyltransferase esterifies an acyl-group to the sn-1 position of sn-glycerol 3-phosphate to form 1-acyl-sn-glycerol 3-phosphate (lysophosphatidic acid or LPA). Third, the enzyme 1-acyl-sn-glycerol-3-phosphate acyltransferase converts LPA into phosphatidic acid (PA or 1,2-diacyl-sn-glycerol 3-phosphate) by esterifying an acyl-group to the sn-2 position of the glycerol backbone. PA is then transferred to the inner mitochondrial membrane to continue cardiolipin synthesis. Fourth, magnesium-dependent phosphatidate cytidylyltransferase catalyzes the conversion of PA into CDP-diacylglycerol. Fifth, CDP-diacylglycerol--glycerol-3-phosphate 3-phosphatidyltransferase synthesizes phosphatidylglycerophosphate (PGP). Sixth, phosphatidylglycerophosphatase and protein-tyrosine phosphatase dephosphorylates PGP to form phosphatidylglycerol (PG). Last, cardiolipin synthase catalyzes the synthesis of cardiolipin by transferring a phosphatidyl group from a second CDP-diacylglycerol to PG. It requires a divalent metal cation cofactor. Newly synthesized cardiolipins undergo remodeling, a process carried out by the enzyme tafazzin. A mutated tafazzin gene disrupts this post-synthetic remodeling and causes Barth syndrome (BTHS), an X-linked human disease (PMID: 16973164). BTHS patients seem to lack acyl specificity and consequently, many potential cardiolipin species can exist (PMID: 16226238).

Reactions
1. NADH + Dihydroxyacetone phosphate + Hydrogen Ion => NAD + Glycerol 3-phosphate; catalyst: Glycerol-3-phosphate dehydrogenase [NAD(+)], cytoplasmic (GPD1)
2. Isotridecanoyl-CoA + Glycerol 3-phosphate => Coenzyme A + LPA(i-13:0/0:0); catalyst: Glycerol-3-phosphate acyltransferase 1, mitochondrial (GPAM)
3. LPA(i-13:0/0:0) + Anteisoheneicosanoyl-CoA => Coenzyme A + PA(i-13:0/a-21:0); catalyst: 1-acyl-sn-glycerol-3-phosphate acyltransferase epsilon (AGPAT5)
4. Cytidine triphosphate + PA(i-13:0/a-21:0) => Pyrophosphate + CDP-DG(i-13:0/a-21:0); catalyst: Phosphatidate cytidylyltransferase 2 (CDS2); EC 2.7.7.41
5. CDP-DG(i-13:0/a-21:0) + Glycerol 3-phosphate => Cytidine monophosphate + PGP(i-13:0/a-21:0); catalyst: CDP-diacylglycerol--glycerol-3-phosphate 3-phosphatidyltransferase, mitochondrial (PGS1); EC 2.7.8.5
6. PGP(i-13:0/a-21:0) + Water => PG(i-13:0/a-21:0) + Phosphate; catalyst: Phosphatidylglycerophosphatase and protein-tyrosine phosphatase 1 (PTPMT1)
7. CDP-DG(i-13:0/i-22:0) + PG(i-13:0/a-21:0) => Cytidine monophosphate + CL(i-13:0/a-21:0/i-13:0/i-22:0); catalyst: Cardiolipin synthase (CRLS1)

Linked pathways
Glycolysis via Dihydroxyacetone phosphate

Proteins
Phosphatidate cytidylyltransferase 2 (CDS2, O95674); Cardiolipin synthase (CRLS1, Q9UJA2); CDP-diacylglycerol--glycerol-3-phosphate 3-phosphatidyltransferase, mitochondrial (PGS1, Q32NB8); Glycerol-3-phosphate acyltransferase 1, mitochondrial (GPAM, Q9HCL2); Glycerol-3-phosphate dehydrogenase [NAD(+)], cytoplasmic (GPD1, P21695); Phosphatidylglycerophosphatase and protein-tyrosine phosphatase 1 (PTPMT1, Q8WUK0); 1-acyl-sn-glycerol-3-phosphate acyltransferase epsilon (AGPAT5, Q9NUQ2)

Metabolites
Anteisoheneicosanoyl-CoA; CDP-DG(i-13:0/a-21:0); CDP-DG(i-13:0/i-22:0); CL(i-13:0/a-21:0/i-13:0/i-22:0); Coenzyme A; Cytidine monophosphate; Cytidine triphosphate; Dihydroxyacetone phosphate; Glycerol 3-phosphate; Hydrogen Ion; Isotridecanoyl-CoA; LPA(i-13:0/0:0); NAD; NADH; PA(i-13:0/a-21:0); PG(i-13:0/a-21:0); PGP(i-13:0/a-21:0); Phosphate; Pyrophosphate; Water

References
PMID 16678169, PMID 21173190, PMID 22409430, PMID 18238778, PMID 16460752, PMID 24549054, PMID 7772607, PMID 14702039, PMID 17974005